Model_iJB785 (Doeme/ISB18): Fatty acid biosynthesis
Organism: Synechococcus elongatus PCC 7942 = FACHB-805
39 reactions and 13 genes.

1. Acetyl-CoA carboxylase, EC 6.4.1.2
   HCO3- + ATP + Acetyl-CoA -> Orthophosphate + Malonyl-CoA + ADP + H+  (cytosol)
   Genes: Synpcc7942_1379 and Synpcc7942_1595 and Synpcc7942_1956 and Synpcc7942_2564

2. Malonyl-CoA-ACP transacylase, EC 2.3.1.-, 2.3.1.0, 2.3.1.39
   Malonyl-CoA + Acyl-carrier protein -> CoA + Malonyl-[acyl-carrier protein]  (cytosol)
   Genes: Synpcc7942_1456

3. Beta-ketoacyl-ACP synthase, EC 2.3.1.-, 2.3.1.179, 2.3.1.180
   Acetyl-[acyl-carrier protein] + Malonyl-[acyl-carrier protein] + H+ -> Acyl-carrier protein + Acetoacetyl-[acp] + CO2  (cytosol)
   Genes: Synpcc7942_0537

4. Acetyl-CoA ACP transacylase, EC 2.3.1.-, 2.3.1.179, 2.3.1.180
   Acyl-carrier protein + Acetyl-CoA -> CoA + Acetyl-[acyl-carrier protein]  (cytosol)
   Genes: Synpcc7942_1455

5. Acyl-[acyl-carrier-protein] synthetase (n-C18:0), EC 6.2.1.20
   Acyl-carrier protein + ATP + Octadecanoate (n-C18:0) -> AMP + Diphosphate + Octadecanoyl-[acyl-carrier protein]  (cytosol)
   Genes: Synpcc7942_0918

6. Enoyl-[acyl-carrier-protein] reductase (NADH) (n-C18:0), EC 1.3.1.9
   NADH + H+ + (2E)-Octadecenoyl-[acp] <-> NAD+ + Octadecanoyl-[acyl-carrier protein]  (cytosol)
   Genes: Synpcc7942_0126

7. Aldehyde reductase octadecanal NADP
   H+ + NADPH + Octadecanoyl-[acyl-carrier protein] -> Acyl-carrier protein + NADP+ + Octadecanal  (cytosol)
   Genes: Synpcc7942_1594

8. Aldehyde decarbonylase- C17 forming
   Oxygen + H+ + 2 NADPH + Octadecanal -> H2O + 2 NADP+ + Formate + Heptadecane  (cytosol)
   Genes: Synpcc7942_1593

9. 3-oxoacyl-[acyl-carrier-protein] reductase (n-C4:0), EC 1.1.1.100, 2.3.1.-, 2.3.1.85
   (3R)-3-Hydroxybutanoyl-[acyl-carrier protein] + NADP+ <-> Acetoacetyl-[acp] + H+ + NADPH  (cytosol)
   Genes: Synpcc7942_0684

10. 3-oxoacyl-[acyl-carrier-protein] synthase (n-C14:0), EC 2.3.1.86
   Dodecanoyl-[acyl-carrier protein] + Malonyl-[acyl-carrier protein] + H+ -> Acyl-carrier protein + 3-Oxotetradecanoyl-[acp] + CO2  (cytosol)
   Genes: Synpcc7942_0537

11. 3-oxoacyl-[acyl-carrier-protein] reductase (n-C14:0), EC 1.1.1.100, 2.3.1.-, 2.3.1.85
   3-Oxotetradecanoyl-[acp] + H+ + NADPH <-> (3R)-3-Hydroxytetradecanoyl-[acyl-carrier protein] + NADP+  (cytosol)
   Genes: Synpcc7942_0684

12. 3-hydroxyacyl-[acyl-carrier-protein] dehydratase (n-C14:0), EC 2.3.1.-, 2.3.1.85, 2.3.1.86
   (3R)-3-Hydroxytetradecanoyl-[acyl-carrier protein] <-> H2O + trans-Tetradec-2-enoyl-[acp]  (cytosol)
   Genes: Synpcc7942_0930

13. Enoyl-[acyl-carrier-protein] reductase (NADPH) (n-C14:0), EC 2.3.1.86
   H+ + NADPH + trans-Tetradec-2-enoyl-[acp] -> NADP+ + Tetradecanoyl-[acp]  (cytosol)
   Genes: Synpcc7942_0126

14. 3-oxoacyl-[acyl-carrier-protein] synthase (n-C16:0), EC 2.3.1.86
   Malonyl-[acyl-carrier protein] + H+ + Tetradecanoyl-[acp] -> Acyl-carrier protein + CO2 + 3-Oxohexadecanoyl-[acp]  (cytosol)
   Genes: Synpcc7942_0537

15. 3-oxoacyl-[acyl-carrier-protein] reductase (n-C16:0), EC 1.1.1.100, 2.3.1.-, 2.3.1.85
   H+ + 3-Oxohexadecanoyl-[acp] + NADPH <-> (3R)-3-Hydroxypalmitoyl-[acyl-carrier protein] + NADP+  (cytosol)
   Genes: Synpcc7942_0684

16. 3-hydroxyacyl-[acyl-carrier-protein] dehydratase (n-C16:0), EC 2.3.1.-, 2.3.1.85, 2.3.1.86
   (3R)-3-Hydroxypalmitoyl-[acyl-carrier protein] <-> H2O + trans-Hexadec-2-enoyl-[acp]  (cytosol)
   Genes: Synpcc7942_0930

17. Enoyl-[acyl-carrier-protein] reductase (NADPH) (n-C16:0), EC 1.3.1.10
   H+ + NADPH + trans-Hexadec-2-enoyl-[acp] -> (9Z)-Hexadecanoyl-[acp] + NADP+  (cytosol)
   Genes: Synpcc7942_0126

18. 3-oxoacyl-[acyl-carrier-protein] synthase (n-C18:0), EC 2.3.1.41
   (9Z)-Hexadecanoyl-[acp] + Malonyl-[acyl-carrier protein] + H+ -> Acyl-carrier protein + CO2 + 3-Oxostearoyl-[acp]  (cytosol)
   Genes: Synpcc7942_0537

19. 3-oxoacyl-[acyl-carrier-protein] reductase (n-C18:0), EC 1.1.1.100
   H+ + NADPH + 3-Oxostearoyl-[acp] <-> NADP+ + 3-Hydroxyoctadecanoyl-[acp]  (cytosol)
   Genes: Synpcc7942_0684

20. 3-hydroxyacyl-[acyl-carrier-protein] dehydratase (n-C18:0), EC 2.3.1.-, 4.2.1.-, 4.2.1.61
   3-Hydroxyoctadecanoyl-[acp] <-> H2O + (2E)-Octadecenoyl-[acp]  (cytosol)
   Genes: Synpcc7942_0930

21. 3-oxoacyl-[acyl-carrier-protein] synthase (n-C8:0), EC 2.3.1.86
   Malonyl-[acyl-carrier protein] + H+ + Hexanoyl-[acp] -> Acyl-carrier protein + CO2 + 3-Oxooctanoyl-[acp]  (cytosol)
   Genes: Synpcc7942_0537

22. 3-oxoacyl-[acyl-carrier-protein] reductase (n-C8:0), EC 1.1.1.100, 2.3.1.-, 2.3.1.85
   H+ + NADPH + 3-Oxooctanoyl-[acp] <-> NADP+ + (3R)-3-Hydroxyoctanoyl-[acyl-carrier protein]  (cytosol)
   Genes: Synpcc7942_0684

23. 3-hydroxyacyl-[acyl-carrier-protein] dehydratase (n-C8:0), EC 2.3.1.-, 2.3.1.85, 2.3.1.86
   (3R)-3-Hydroxyoctanoyl-[acyl-carrier protein] <-> trans-Oct-2-enoyl-[acp] + H2O  (cytosol)
   Genes: Synpcc7942_0930

24. Enoyl-[acyl-carrier-protein] reductase (NADH) (n-C8:0), EC 2.3.1.86
   trans-Oct-2-enoyl-[acp] + H+ + NADPH -> Octanoyl-[acp] + NADP+  (cytosol)
   Genes: Synpcc7942_0126

25. 3-oxoacyl-[acyl-carrier-protein] synthase (n-C10:0), EC 2.3.1.86
   Octanoyl-[acp] + Malonyl-[acyl-carrier protein] + H+ -> Acyl-carrier protein + CO2 + 3-Oxodecanoyl-[acp]  (cytosol)
   Genes: Synpcc7942_0537

26. 3-oxoacyl-[acyl-carrier-protein] reductase (n-C10:0), EC 1.1.1.100, 2.3.1.-, 2.3.1.85
   3-Oxodecanoyl-[acp] + H+ + NADPH <-> (3R)-3-Hydroxydecanoyl-[acyl-carrier protein] + NADP+  (cytosol)
   Genes: Synpcc7942_0684

27. 3-hydroxyacyl-[acyl-carrier-protein] dehydratase (n-C10:0), EC 2.3.1.-, 2.3.1.85, 2.3.1.86
   (3R)-3-Hydroxydecanoyl-[acyl-carrier protein] <-> trans-Dec-2-enoyl-[acp] + H2O  (cytosol)
   Genes: Synpcc7942_0930

28. Enoyl-[acyl-carrier-protein] reductase (NADPH) (n-C10:0), EC 2.3.1.86
   trans-Dec-2-enoyl-[acp] + H+ + NADPH -> Decanoyl-[acp] + NADP+  (cytosol)
   Genes: Synpcc7942_0126

29. 3-oxoacyl-[acyl-carrier-protein] synthase (n-C12:0), EC 2.3.1.86
   Malonyl-[acyl-carrier protein] + H+ + Decanoyl-[acp] -> 3-Oxododecanoyl-[acp] + Acyl-carrier protein + CO2  (cytosol)
   Genes: Synpcc7942_0537

30. 3-oxoacyl-[acyl-carrier-protein] reductase (n-C12:0), EC 1.1.1.100, 2.3.1.-, 2.3.1.85
   3-Oxododecanoyl-[acp] + H+ + NADPH <-> (R)-3-Hydroxydodecanoyl-[acp] + NADP+  (cytosol)
   Genes: Synpcc7942_0684

31. 3-hydroxyacyl-[acyl-carrier-protein] dehydratase (n-C12:0), EC 2.3.1.-, 2.3.1.85, 2.3.1.86
   (R)-3-Hydroxydodecanoyl-[acp] <-> H2O + trans-Dodec-2-enoyl-[acp]  (cytosol)
   Genes: Synpcc7942_0930

32. Enoyl-[acyl-carrier-protein] reductase (NADPH) (n-C12:0), EC 2.3.1.86
   H+ + NADPH + trans-Dodec-2-enoyl-[acp] -> Dodecanoyl-[acyl-carrier protein] + NADP+  (cytosol)
   Genes: Synpcc7942_0126

33. 3-oxoacyl-[acyl-carrier-protein] synthase (n-C6:0), EC 2.3.1.86
   Malonyl-[acyl-carrier protein] + Butyryl-[acp] + H+ -> Acyl-carrier protein + CO2 + 3-Oxohexanoyl-[acp]  (cytosol)
   Genes: Synpcc7942_0537

34. 3-oxoacyl-[acyl-carrier-protein] reductase (n-C6:0), EC 1.1.1.100, 2.3.1.-, 2.3.1.85
   H+ + 3-Oxohexanoyl-[acp] + NADPH <-> (R)-3-Hydroxyhexanoyl-[acp] + NADP+  (cytosol)
   Genes: Synpcc7942_0684

35. 3-hydroxyacyl-[acyl-carrier-protein] dehydratase (n-C6:0), EC 2.3.1.-, 2.3.1.85, 2.3.1.86
   (R)-3-Hydroxyhexanoyl-[acp] <-> trans-Hex-2-enoyl-[acp] + H2O  (cytosol)
   Genes: Synpcc7942_0930

36. Enoyl-[acyl-carrier-protein] reductase (NADPH) (n-C6:0), EC 2.3.1.86
   trans-Hex-2-enoyl-[acp] + H+ + NADPH -> Hexanoyl-[acp] + NADP+  (cytosol)
   Genes: Synpcc7942_0126

37. Beta-ketoacyl-ACP synthase (2), EC 2.3.1.180
   Malonyl-[acyl-carrier protein] + H+ + Acetyl-CoA -> CoA + Acetoacetyl-[acp] + CO2  (cytosol)
   Genes: Synpcc7942_1455

38. 3-hydroxyacyl-[acyl-carrier-protein] dehydratase (n-C4:0), EC 2.3.1.-, 2.3.1.85, 2.3.1.86
   (3R)-3-Hydroxybutanoyl-[acyl-carrier protein] <-> H2O + But-2-enoyl-[acyl-carrier protein]  (cytosol)
   Genes: Synpcc7942_0930

39. Enoyl-[acyl-carrier-protein] reductase (NADPH) (n-C4:0), EC 2.3.1.86
   H+ + NADPH + But-2-enoyl-[acyl-carrier protein] -> Butyryl-[acp] + NADP+  (cytosol)
   Genes: Synpcc7942_0126

Genes: Synpcc7942_0537, Synpcc7942_0930, Synpcc7942_0684, Synpcc7942_1455, Synpcc7942_0126, Synpcc7942_1379, Synpcc7942_1595, Synpcc7942_1956, Synpcc7942_2564, Synpcc7942_1456, Synpcc7942_0918, Synpcc7942_1594, Synpcc7942_1593